A KEGG organism pathway
Organism: Serratia ureilytica (Prokaryotes > Bacteria > Enterobacteria > Serratia) (part 1 of 3)
The steps and any description are KEGG's general ones. This genome's genes are matched to them by orthology.

[Reaction sequence 1]
1) L-Glutamate <=> L-Glutamyl-tRNA(Glu). tRNA(Glu) + L-Glutamate + ATP <=> L-Glutamyl-tRNA(Glu) + Diphosphate + AMP (R05578, EC 6.1.1.17). Catalysed by glutamyl-tRNA synthetase: gltX (J0X03_06325).
2) L-Glutamyl-tRNA(Glu) <=> (S)-4-Amino-5-oxopentanoate. L-Glutamyl-tRNA(Glu) + NADPH + H+ <=> (S)-4-Amino-5-oxopentanoate + tRNA(Glu) + NADP+ (R04109, EC 1.2.1.70). Catalysed by glutamyl-tRNA reductase: hemA (J0X03_13915).
3) (S)-4-Amino-5-oxopentanoate <=> 5-Aminolevulinate. 5-Aminolevulinate <=> (S)-4-Amino-5-oxopentanoate (R02272, EC 5.4.3.8). Catalysed by glutamate-1-semialdehyde 2,1-aminomutase: hemL (J0X03_20275).
4) 5-Aminolevulinate <=> Porphobilinogen. 2 5-Aminolevulinate <=> Porphobilinogen + 2 H2O (R00036, EC 4.2.1.24). Catalysed by porphobilinogen synthase: hemB (J0X03_22775).
5) Porphobilinogen <=> Hydroxymethylbilane. 4 Porphobilinogen + H2O <=> Hydroxymethylbilane + 4 Ammonia (R00084, EC 2.5.1.61). Catalysed by hydroxymethylbilane synthase: hemC (J0X03_23130).
6) Hydroxymethylbilane <=> Uroporphyrinogen III. Hydroxymethylbilane <=> Uroporphyrinogen III + H2O (R03165, EC 4.2.1.75). Catalysed by uroporphyrinogen-III synthase: hemD (J0X03_23135).
7) Uroporphyrinogen III <=> Coproporphyrinogen III. Uroporphyrinogen III <=> Coproporphyrinogen III + 4 CO2 (R03197, EC 4.1.1.37). Catalysed by uroporphyrinogen decarboxylase: hemE (J0X03_22545).
8) Coproporphyrinogen III <=> Protoporphyrinogen IX. Coproporphyrinogen III + Oxygen <=> Protoporphyrinogen IX + 2 CO2 + 2 H2O (R03220, EC 1.3.3.3). Catalysed by coproporphyrinogen III oxidase: hemF (J0X03_06130). Alternatively: Coproporphyrinogen III + 2 S-Adenosyl-L-methionine <=> Protoporphyrinogen IX + 2 CO2 + 2 L-Methionine + 2 5'-Deoxyadenosine (R06895, EC 1.3.98.3). Catalysed by oxygen-independent coproporphyrinogen III oxidase: hemN (J0X03_00010), J0X03_12000.
9) Protoporphyrinogen IX <=> Protoporphyrin. Protoporphyrinogen IX + 3 Quinone <=> Protoporphyrin + 3 Hydroquinone (R09489, EC 1.3.5.3). Catalysed by menaquinone-dependent protoporphyrinogen oxidase: hemG (J0X03_22720).
10) Protoporphyrin <=> Heme. Protoporphyrin + Fe2+ <=> Heme + 2 H+ (R00310, EC 4.98.1.1). Catalysed by protoporphyrin/coproporphyrin ferrochelatase: hemH (J0X03_18420).

[Reaction sequence 2]
1) Pyruvate <=> (S)-2-Acetolactate. (S)-2-Acetolactate + CO2 <=> 2 Pyruvate (R00226, EC 2.2.1.6). Catalysed by acetolactate synthase I/II/III large subunit: J0X03_00590, J0X03_03580, alsS (J0X03_06280), ilvI (J0X03_20445), ilvB (J0X03_20525); acetolactate synthase I/III small subunit: ilvN (J0X03_20440), ilvN (J0X03_20530); acetolactate synthase II small subunit: ilvM (J0X03_00595).
2) (S)-2-Acetolactate <=> 3-Hydroxy-3-methyl-2-oxobutanoic acid (R05071, EC 1.1.1.86). Catalysed by ketol-acid reductoisomerase: ilvC (J0X03_00635).
3) 3-Hydroxy-3-methyl-2-oxobutanoic acid <=> (R)-2,3-Dihydroxy-3-methylbutanoate. (R)-2,3-Dihydroxy-3-methylbutanoate + NADP+ <=> 3-Hydroxy-3-methyl-2-oxobutanoic acid + NADPH + H+ (R04440, EC 1.1.1.86). Catalysed by ketol-acid reductoisomerase: ilvC.
Alternative to steps 2-3: (S)-2-Acetolactate => (R)-2,3-Dihydroxy-3-methylbutanoate. (R)-2,3-Dihydroxy-3-methylbutanoate + NADP+ <=> (S)-2-Acetolactate + NADPH + H+ (R04439, EC 1.1.1.86). Catalysed by ketol-acid reductoisomerase: ilvC.
4) (R)-2,3-Dihydroxy-3-methylbutanoate <=> 3-Methyl-2-oxobutanoic acid. (R)-2,3-Dihydroxy-3-methylbutanoate <=> 3-Methyl-2-oxobutanoic acid + H2O (R04441, EC 4.2.1.9). Catalysed by dihydroxy-acid dehydratase: ilvD (J0X03_00605).
5) 3-Methyl-2-oxobutanoic acid <=> L-Valine. L-Valine + 2-Oxoglutarate <=> 3-Methyl-2-oxobutanoic acid + L-Glutamate (R01214, EC 2.6.1.42). Catalysed by branched-chain amino acid aminotransferase: J0X03_00600.
6) New starting compound: 2-Oxobutanoate <=> (S)-2-Aceto-2-hydroxybutanoate. Pyruvate + 2-Oxobutanoate <=> (S)-2-Aceto-2-hydroxybutanoate + CO2 (R08648, EC 2.2.1.6). Catalysed by acetolactate synthase I/II/III large subunit: J0X03_00590, J0X03_03580, alsS, ilvI, ilvB; acetolactate synthase I/III small subunit: ilvN; acetolactate synthase II small subunit: ilvM.
7) (S)-2-Aceto-2-hydroxybutanoate <=> (R)-3-Hydroxy-3-methyl-2-oxopentanoate (R05069, EC 1.1.1.86). Catalysed by ketol-acid reductoisomerase: ilvC.
8) (R)-3-Hydroxy-3-methyl-2-oxopentanoate <=> (R)-2,3-Dihydroxy-3-methylpentanoate. (R)-2,3-Dihydroxy-3-methylpentanoate + NADP+ <=> (R)-3-Hydroxy-3-methyl-2-oxopentanoate + NADPH + H+ (R05068, EC 1.1.1.86). Catalysed by ketol-acid reductoisomerase: ilvC.
9) (R)-2,3-Dihydroxy-3-methylpentanoate <=> (S)-3-Methyl-2-oxopentanoic acid. (R)-2,3-Dihydroxy-3-methylpentanoate <=> (S)-3-Methyl-2-oxopentanoic acid + H2O (R05070, EC 4.2.1.9). Catalysed by dihydroxy-acid dehydratase: ilvD.
10) (S)-3-Methyl-2-oxopentanoic acid <=> L-Isoleucine. L-Isoleucine + 2-Oxoglutarate <=> (S)-3-Methyl-2-oxopentanoic acid + L-Glutamate (R02199, EC 2.6.1.42). Catalysed by branched-chain amino acid aminotransferase: J0X03_00600.

[Reaction sequence 3]
1) 5-Phospho-alpha-D-ribose 1-diphosphate <=> 1-(5-Phospho-D-ribosyl)-ATP. 1-(5-Phospho-D-ribosyl)-ATP + Diphosphate <=> ATP + 5-Phospho-alpha-D-ribose 1-diphosphate (R01071, EC 2.4.2.17). Catalysed by ATP phosphoribosyltransferase: hisG (J0X03_15745).
2) 1-(5-Phospho-D-ribosyl)-ATP <=> Phosphoribosyl-AMP. 1-(5-Phospho-D-ribosyl)-ATP + H2O <=> Phosphoribosyl-AMP + Diphosphate (R04035, EC 3.6.1.31). Catalysed by phosphoribosyl-AMP cyclohydrolase / phosphoribosyl-ATP pyrophosphohydrolase: J0X03_15780.
3) Phosphoribosyl-AMP <=> 5-(5-Phospho-D-ribosylaminoformimino)-1-(5-phosphoribosyl)-imidazole-4-carboxamide. Phosphoribosyl-AMP + H2O <=> 5-(5-Phospho-D-ribosylaminoformimino)-1-(5-phosphoribosyl)-imidazole-4-carboxamide (R04037, EC 3.5.4.19). Catalysed by phosphoribosyl-AMP cyclohydrolase / phosphoribosyl-ATP pyrophosphohydrolase: J0X03_15780.
4) 5-(5-Phospho-D-ribosylaminoformimino)-1-(5-phosphoribosyl)-imidazole-4-carboxamide <=> N-(5'-Phospho-D-1'-ribulosylformimino)-5-amino-1-(5''-phospho-D-ribosyl)-4-imidazolecarboxamide (R04640, EC 5.3.1.16). Catalysed by phosphoribosylformimino-5-aminoimidazole carboxamide ribotide isomerase: hisA (J0X03_15770).
5) N-(5'-Phospho-D-1'-ribulosylformimino)-5-amino-1-(5''-phospho-D-ribosyl)-4-imidazolecarboxamide <=> D-erythro-1-(Imidazol-4-yl)glycerol 3-phosphate. N-(5'-Phospho-D-1'-ribulosylformimino)-5-amino-1-(5''-phospho-D-ribosyl)-4-imidazolecarboxamide + L-Glutamine <=> D-erythro-1-(Imidazol-4-yl)glycerol 3-phosphate + 1-(5'-Phosphoribosyl)-5-amino-4-imidazolecarboxamide + L-Glutamate (R04558, EC 4.3.2.10). Catalysed by imidazole glycerol-phosphate synthase subunit HisF: hisF (J0X03_15775); imidazole glycerol-phosphate synthase subunit HisH: hisH (J0X03_15765).
6) D-erythro-1-(Imidazol-4-yl)glycerol 3-phosphate <=> 3-(Imidazol-4-yl)-2-oxopropyl phosphate. D-erythro-1-(Imidazol-4-yl)glycerol 3-phosphate <=> 3-(Imidazol-4-yl)-2-oxopropyl phosphate + H2O (R03457, EC 4.2.1.19). Catalysed by imidazoleglycerol-phosphate dehydratase / histidinol-phosphatase: hisB (J0X03_15760).
7) 3-(Imidazol-4-yl)-2-oxopropyl phosphate <=> L-Histidinol phosphate. L-Histidinol phosphate + 2-Oxoglutarate <=> 3-(Imidazol-4-yl)-2-oxopropyl phosphate + L-Glutamate (R03243, EC 2.6.1.9). Catalysed by histidinol-phosphate aminotransferase: hisC (J0X03_15755).
8) L-Histidinol phosphate <=> L-Histidinol. L-Histidinol phosphate + H2O <=> L-Histidinol + Orthophosphate (R03013, EC 3.1.3.15). Catalysed by imidazoleglycerol-phosphate dehydratase / histidinol-phosphatase: hisB; histidinol-phosphatase: J0X03_15685.
9) L-Histidinol <=> L-Histidinal. L-Histidinol + NAD+ <=> L-Histidinal + NADH + H+ (R03012, EC 1.1.1.23). Catalysed by histidinol dehydrogenase: hisD (J0X03_15750).
10) L-Histidinal <=> L-Histidine. L-Histidinal + H2O + NAD+ <=> L-Histidine + NADH + H+ (R01163, EC 1.1.1.23). Catalysed by histidinol dehydrogenase: hisD.

[Reaction sequence 4]
1) GTP <=> 2,5-Diamino-6-(5-phospho-D-ribosylamino)pyrimidin-4(3H)-one. GTP + 4 H2O <=> Formate + 2,5-Diamino-6-(5-phospho-D-ribosylamino)pyrimidin-4(3H)-one + 2 Orthophosphate (R00425, EC 3.5.4.25). Catalysed by GTP cyclohydrolase II: ribA (J0X03_10640).
2) 2,5-Diamino-6-(5-phospho-D-ribosylamino)pyrimidin-4(3H)-one <=> 5-Amino-6-(5'-phosphoribosylamino)uracil. 2,5-Diamino-6-(5-phospho-D-ribosylamino)pyrimidin-4(3H)-one + H2O <=> 5-Amino-6-(5'-phosphoribosylamino)uracil + Ammonia (R03459, EC 3.5.4.26). Catalysed by diaminohydroxyphosphoribosylaminopyrimidine deaminase / 5-amino-6-(5-phosphoribosylamino)uracil reductase: ribD (J0X03_18850).
3) 5-Amino-6-(5'-phosphoribosylamino)uracil <=> 5-Amino-6-(5'-phospho-D-ribitylamino)uracil. 5-Amino-6-(5'-phospho-D-ribitylamino)uracil + NADP+ <=> 5-Amino-6-(5'-phosphoribosylamino)uracil + NADPH + H+ (R03458, EC 1.1.1.193). Catalysed by diaminohydroxyphosphoribosylaminopyrimidine deaminase / 5-amino-6-(5-phosphoribosylamino)uracil reductase: ribD.
4) 5-Amino-6-(5'-phospho-D-ribitylamino)uracil <=> 5-Amino-6-(1-D-ribitylamino)uracil. 5-Amino-6-(5'-phospho-D-ribitylamino)uracil + H2O <=> 5-Amino-6-(1-D-ribitylamino)uracil + Orthophosphate (R07280, EC 3.1.3.104). Catalysed by FMN hydrolase / 5-amino-6-(5-phospho-D-ribitylamino)uracil phosphatase: yigB (J0X03_23095).
5) New starting compound: D-Ribulose 5-phosphate <=> L-3,4-Dihydroxybutan-2-one 4-phosphate. D-Ribulose 5-phosphate <=> L-3,4-Dihydroxybutan-2-one 4-phosphate + Formate (R07281, EC 4.1.99.12). Catalysed by 3,4-dihydroxy 2-butanone 4-phosphate synthase: ribB (J0X03_02865).
6) 5-Amino-6-(1-D-ribitylamino)uracil + L-3,4-Dihydroxybutan-2-one 4-phosphate <=> 6,7-Dimethyl-8-(D-ribityl)lumazine. 5-Amino-6-(1-D-ribitylamino)uracil + L-3,4-Dihydroxybutan-2-one 4-phosphate <=> 6,7-Dimethyl-8-(D-ribityl)lumazine + 2 H2O + Orthophosphate (R04457, EC 2.5.1.78). Catalysed by 6,7-dimethyl-8-ribityllumazine synthase: ribE (J0X03_18845).
7) 6,7-Dimethyl-8-(D-ribityl)lumazine <=> Riboflavin. 2 6,7-Dimethyl-8-(D-ribityl)lumazine <=> Riboflavin + 5-Amino-6-(1-D-ribitylamino)uracil (R00066, EC 2.5.1.9). Catalysed by riboflavin synthase: J0X03_12905.
8) Riboflavin <=> FMN. ATP + Riboflavin <=> ADP + FMN (R00549, EC 2.7.1.26). Catalysed by riboflavin kinase / FMN adenylyltransferase: ribF (J0X03_20680).
9) FMN <=> FAD. ATP + FMN <=> Diphosphate + FAD (R00161, EC 2.7.7.2). Catalysed by riboflavin kinase / FMN adenylyltransferase: ribF.

[Reaction sequence 5]
1) Chorismate <=> 4-Hydroxybenzoate. 4-Hydroxybenzoate + Pyruvate <=> Chorismate (R01302, EC 4.1.3.40). Catalysed by chorismate lyase: ubiC (J0X03_01960).
2) 4-Hydroxybenzoate + all-trans-Polyprenyl diphosphate <=> 4-Hydroxy-3-polyprenylbenzoate. all-trans-Polyprenyl diphosphate + 4-Hydroxybenzoate <=> 4-Hydroxy-3-polyprenylbenzoate + Diphosphate (R05000, EC 2.5.1.39). Catalysed by 4-hydroxybenzoate polyprenyltransferase: ubiA (J0X03_01965).
3) 4-Hydroxy-3-polyprenylbenzoate <=> 2-Polyprenylphenol. 2-Polyprenylphenol + CO2 <=> 4-Hydroxy-3-polyprenylbenzoate (R04985, EC 4.1.1.98). Catalysed by 4-hydroxy-3-polyprenylbenzoate decarboxylase: ubiD (J0X03_22760); flavin prenyltransferase: J0X03_06830.
4) 2-Polyprenylphenol <=> 2-Polyprenyl-6-hydroxyphenol. 2-Polyprenylphenol + NADPH + H+ + Oxygen <=> 2-Polyprenyl-6-hydroxyphenol + NADP+ + H2O (R08768, EC 1.14.13.240). Catalysed by 2-polyprenylphenol 6-hydroxylase: ubiI (J0X03_03760).
5) 2-Polyprenyl-6-hydroxyphenol <=> 2-Polyprenyl-6-methoxyphenol. 2-Polyprenyl-6-hydroxyphenol + S-Adenosyl-L-methionine <=> 2-Polyprenyl-6-methoxyphenol + S-Adenosyl-L-homocysteine (R08769, EC 2.1.1.222). Catalysed by 2-polyprenyl-6-hydroxyphenyl methylase / 3-demethylubiquinone-9 3-methyltransferase: ubiG (J0X03_07140).
6) 2-Polyprenyl-6-methoxyphenol <=> 2-Methoxy-6-all-trans-polyprenyl-1,4-benzoquinol. 2-Polyprenyl-6-methoxyphenol + Oxygen <=> 2-Methoxy-6-all-trans-polyprenyl-1,4-benzoquinol + H2O (R12658, EC 1.14.13.-). Catalysed by 2-octaprenyl-6-methoxyphenol hydroxylase: ubiH (J0X03_03755).
7) 2-Methoxy-6-all-trans-polyprenyl-1,4-benzoquinol <=> 5-Methoxy-2-methyl-3-(all-trans-polyprenyl)benzene-1,4-diol. S-Adenosyl-L-methionine + 2-Methoxy-6-all-trans-polyprenyl-1,4-benzoquinol <=> S-Adenosyl-L-homocysteine + 5-Methoxy-2-methyl-3-(all-trans-polyprenyl)benzene-1,4-diol (R09737, EC 2.1.1.201). Catalysed by demethylmenaquinone methyltransferase / 2-methoxy-6-polyprenyl-1,4-benzoquinol methylase: ubiE (J0X03_22810).
8) 5-Methoxy-2-methyl-3-(all-trans-polyprenyl)benzene-1,4-diol <=> 3-Demethylubiquinol. 5-Methoxy-2-methyl-3-(all-trans-polyprenyl)benzene-1,4-diol + Reduced acceptor + Oxygen <=> 3-Demethylubiquinol + Acceptor + H2O (R12067, EC 1.14.99.60). Catalysed by 3-demethoxyubiquinol 3-hydroxylase: ubiF (J0X03_17925).
9) 3-Demethylubiquinol <=> Ubiquinol. S-Adenosyl-L-methionine + 3-Demethylubiquinol <=> S-Adenosyl-L-homocysteine + Ubiquinol (R12657, EC 2.1.1.64). Catalysed by 2-polyprenyl-6-hydroxyphenyl methylase / 3-demethylubiquinone-9 3-methyltransferase: ubiG.

[Reaction sequence 6]
1) D-Glyceraldehyde 3-phosphate + Pyruvate <=> 1-Deoxy-D-xylulose 5-phosphate. Pyruvate + D-Glyceraldehyde 3-phosphate <=> 1-Deoxy-D-xylulose 5-phosphate + CO2 (R05636, EC 2.2.1.7). Catalysed by 1-deoxy-D-xylulose-5-phosphate synthase: dxs (J0X03_18820).
2) 1-Deoxy-D-xylulose 5-phosphate <=> 2-C-Methyl-D-erythritol 4-phosphate. 2-C-Methyl-D-erythritol 4-phosphate + NADP+ <=> 1-Deoxy-D-xylulose 5-phosphate + NADPH + H+ (R05688, EC 1.1.1.267). Catalysed by 1-deoxy-D-xylulose-5-phosphate reductoisomerase: ispC (J0X03_04470).
3) 2-C-Methyl-D-erythritol 4-phosphate <=> 4-(Cytidine 5'-diphospho)-2-C-methyl-D-erythritol. 2-C-Methyl-D-erythritol 4-phosphate + CTP <=> 4-(Cytidine 5'-diphospho)-2-C-methyl-D-erythritol + Diphosphate (R05633, EC 2.7.7.60). Catalysed by 2-C-methyl-D-erythritol 4-phosphate cytidylyltransferase: ispD (J0X03_20085).
4) 4-(Cytidine 5'-diphospho)-2-C-methyl-D-erythritol <=> 2-Phospho-4-(cytidine 5'-diphospho)-2-C-methyl-D-erythritol. 4-(Cytidine 5'-diphospho)-2-C-methyl-D-erythritol + ATP <=> 2-Phospho-4-(cytidine 5'-diphospho)-2-C-methyl-D-erythritol + ADP (R05634, EC 2.7.1.148). Catalysed by 4-diphosphocytidyl-2-C-methyl-D-erythritol kinase: ispE (J0X03_13925).
5) 2-Phospho-4-(cytidine 5'-diphospho)-2-C-methyl-D-erythritol <=> 2-C-Methyl-D-erythritol 2,4-cyclodiphosphate. 2-Phospho-4-(cytidine 5'-diphospho)-2-C-methyl-D-erythritol <=> 2-C-Methyl-D-erythritol 2,4-cyclodiphosphate + CMP (R05637, EC 4.6.1.12). Catalysed by 2-C-methyl-D-erythritol 2,4-cyclodiphosphate synthase: ispF (J0X03_20080).
6) 2-C-Methyl-D-erythritol 2,4-cyclodiphosphate <=> 1-Hydroxy-2-methyl-2-butenyl 4-diphosphate. 2-C-Methyl-D-erythritol 2,4-cyclodiphosphate + 2 Reduced ferredoxin <=> 1-Hydroxy-2-methyl-2-butenyl 4-diphosphate + H2O + 2 Oxidized ferredoxin (R08689, EC 1.17.7.1). Catalysed by (E)-4-hydroxy-3-methylbut-2-enyl-diphosphate synthase: ispG (J0X03_05315). Alternatively: 1-Hydroxy-2-methyl-2-butenyl 4-diphosphate + H2O + Oxidized flavodoxin <=> 2-C-Methyl-D-erythritol 2,4-cyclodiphosphate + Reduced flavodoxin (R10859, EC 1.17.7.3). Catalysed by (E)-4-hydroxy-3-methylbut-2-enyl-diphosphate synthase: ispG.
7) 1-Hydroxy-2-methyl-2-butenyl 4-diphosphate <=> Isopentenyl diphosphate. 1-Hydroxy-2-methyl-2-butenyl 4-diphosphate + 2 Reduced ferredoxin + 2 H+ <=> Isopentenyl diphosphate + 2 Oxidized ferredoxin + H2O (R05884, EC 1.17.7.4). Catalysed by 4-hydroxy-3-methylbut-2-en-1-yl diphosphate reductase: ispH (J0X03_20660).
8) Isopentenyl diphosphate <=> Dimethylallyl diphosphate (R01123, EC 5.3.3.2). Catalysed by isopentenyl-diphosphate Delta-isomerase: idi (J0X03_21220).

[Reaction sequence 7]
1) L-Glutamyl-tRNA(Glu) <=> (S)-4-Amino-5-oxopentanoate. Reaction R04109 (hemA), as in step 2 of reaction sequence 1.
2) (S)-4-Amino-5-oxopentanoate <=> 5-Aminolevulinate. Reaction R02272 (hemL), as in step 3 of reaction sequence 1.
3) 5-Aminolevulinate <=> Porphobilinogen. Reaction R00036 (hemB), as in step 4 of reaction sequence 1.
4) Porphobilinogen <=> Hydroxymethylbilane. Reaction R00084 (hemC), as in step 5 of reaction sequence 1.
5) Hydroxymethylbilane <=> Uroporphyrinogen III. Reaction R03165 (hemD), as in step 6 of reaction sequence 1.
6) Uroporphyrinogen III <=> Precorrin 2. 2 S-Adenosyl-L-methionine + Uroporphyrinogen III <=> 2 S-Adenosyl-L-homocysteine + Precorrin 2 (R03194, EC 2.1.1.107). Catalysed by uroporphyrin-III C-methyltransferase / precorrin-2 dehydrogenase / sirohydrochlorin ferrochelatase: cobA (J0X03_01315), cobA (J0X03_20130); uroporphyrin-III C-methyltransferase: hemX (J0X03_23140).
7) Precorrin 2 <=> Sirohydrochlorin. Precorrin 2 + NAD+ <=> Sirohydrochlorin + NADH + H+ (R03947, EC 1.3.1.76). Catalysed by uroporphyrin-III C-methyltransferase / precorrin-2 dehydrogenase / sirohydrochlorin ferrochelatase: cobA.
8) Sirohydrochlorin <=> Siroheme. Siroheme + 2 H+ <=> Fe2+ + Sirohydrochlorin (R02864, EC 4.99.1.4). Catalysed by uroporphyrin-III C-methyltransferase / precorrin-2 dehydrogenase / sirohydrochlorin ferrochelatase: cobA.

[Reaction sequence 8]
1) Chorismate <=> 4-Hydroxybenzoate. Reaction R01302 (ubiC), as in step 1 of reaction sequence 5.
2) 4-Hydroxybenzoate + all-trans-Polyprenyl diphosphate <=> 4-Hydroxy-3-polyprenylbenzoate. Reaction R05000 (ubiA), as in step 2 of reaction sequence 5.
3) 4-Hydroxy-3-polyprenylbenzoate <=> 2-Polyprenylphenol. Reaction R04985 (ubiD, J0X03_06830), as in step 3 of reaction sequence 5.
4) 2-Polyprenylphenol <=> 2-Polyprenyl-6-hydroxyphenol. 2-Polyprenylphenol + Prephenate + Acceptor <=> 2-Polyprenyl-6-hydroxyphenol + Phenylpyruvate + CO2 + Reduced acceptor (R13439, EC 1.97.1.15). Catalysed by 2-(all-trans-polyprenyl)phenol 6-hydroxylase (prephenate) UbiU: J0X03_21730; 2-(all-trans-polyprenyl)phenol 6-hydroxylase (prephenate) UbiV: J0X03_21735.
5) 2-Polyprenyl-6-hydroxyphenol <=> 2-Polyprenyl-6-methoxyphenol. Reaction R08769 (ubiG), as in step 5 of reaction sequence 5.
6) 2-Polyprenyl-6-methoxyphenol <=> 2-Methoxy-6-all-trans-polyprenyl-1,4-benzoquinol. 2-Polyprenyl-6-methoxyphenol + Prephenate + Acceptor <=> 2-Methoxy-6-all-trans-polyprenyl-1,4-benzoquinol + Phenylpyruvate + CO2 + Reduced acceptor (R13440, EC 1.97.1.15). Catalysed by 2-(all-trans-polyprenyl)phenol 6-hydroxylase (prephenate) UbiU: J0X03_21730; 2-(all-trans-polyprenyl)phenol 6-hydroxylase (prephenate) UbiV: J0X03_21735.
7) 2-Methoxy-6-all-trans-polyprenyl-1,4-benzoquinol <=> 5-Methoxy-2-methyl-3-(all-trans-polyprenyl)benzene-1,4-diol. Reaction R09737 (ubiE), as in step 7 of reaction sequence 5.
8) 5-Methoxy-2-methyl-3-(all-trans-polyprenyl)benzene-1,4-diol <=> 3-Demethylubiquinol. 5-Methoxy-2-methyl-3-(all-trans-polyprenyl)benzene-1,4-diol + Prephenate + Acceptor <=> 3-Demethylubiquinol + Phenylpyruvate + CO2 + Reduced acceptor (R13441, EC 1.97.1.15). Catalysed by 2-(all-trans-polyprenyl)phenol 6-hydroxylase (prephenate) UbiU: J0X03_21730; 2-(all-trans-polyprenyl)phenol 6-hydroxylase (prephenate) UbiV: J0X03_21735.
9) 3-Demethylubiquinol <=> Ubiquinol. Reaction R12657 (ubiG), as in step 9 of reaction sequence 5.

[Reaction sequence 9]
1) Phosphoenolpyruvate + D-Erythrose 4-phosphate <=> 2-Dehydro-3-deoxy-D-arabino-heptonate 7-phosphate. Phosphoenolpyruvate + D-Erythrose 4-phosphate + H2O <=> 2-Dehydro-3-deoxy-D-arabino-heptonate 7-phosphate + Orthophosphate (R01826, EC 2.5.1.54). Catalysed by 3-deoxy-7-phosphoheptulonate synthase: J0X03_13015, aroG (J0X03_17530), J0X03_19665.
2) 2-Dehydro-3-deoxy-D-arabino-heptonate 7-phosphate <=> 3-Dehydroquinate. 2-Dehydro-3-deoxy-D-arabino-heptonate 7-phosphate <=> 3-Dehydroquinate + Orthophosphate (R03083, EC 4.2.3.4). Catalysed by 3-dehydroquinate synthase: aroB (J0X03_01285).
3) 3-Dehydroquinate <=> 3-Dehydroshikimate. 3-Dehydroquinate <=> 3-Dehydroshikimate + H2O (R03084, EC 4.2.1.10). Catalysed by 3-dehydroquinate dehydratase II: aroQ (J0X03_02210).
4) 3-Dehydroshikimate <=> Shikimate. Shikimate + NADP+ <=> 3-Dehydroshikimate + NADPH + H+ (R02413, EC 1.1.1.25). Catalysed by shikimate dehydrogenase: aroE (J0X03_01745).
5) Shikimate <=> Shikimate 3-phosphate. ATP + Shikimate <=> ADP + Shikimate 3-phosphate (R02412, EC 2.7.1.71). Catalysed by shikimate kinase: aroK (J0X03_01280), aroL (J0X03_19045).
6) Shikimate 3-phosphate <=> 5-O-(1-Carboxyvinyl)-3-phosphoshikimate. Phosphoenolpyruvate + Shikimate 3-phosphate <=> Orthophosphate + 5-O-(1-Carboxyvinyl)-3-phosphoshikimate (R03460, EC 2.5.1.19). Catalysed by 3-phosphoshikimate 1-carboxyvinyltransferase: aroA (J0X03_15250).
7) 5-O-(1-Carboxyvinyl)-3-phosphoshikimate <=> Chorismate. 5-O-(1-Carboxyvinyl)-3-phosphoshikimate <=> Chorismate + Orthophosphate (R01714, EC 4.2.3.5). Catalysed by chorismate synthase: aroC (J0X03_06635).

[Reaction sequence 10]
1) Chorismate <=> Anthranilate. Chorismate + Ammonia <=> Anthranilate + Pyruvate + H2O (R00985, EC 4.1.3.27). Catalysed by anthranilate synthase component I: J0X03_10570; anthranilate synthase component II: J0X03_10565. Alternatively: Chorismate + L-Glutamine <=> Anthranilate + Pyruvate + L-Glutamate (R00986, EC 4.1.3.27). Catalysed by anthranilate synthase component I: J0X03_10570; anthranilate synthase component II: J0X03_10565.
2) Anthranilate <=> N-(5-Phospho-D-ribosyl)anthranilate. N-(5-Phospho-D-ribosyl)anthranilate + Diphosphate <=> Anthranilate + 5-Phospho-alpha-D-ribose 1-diphosphate (R01073, EC 2.4.2.18). Catalysed by anthranilate phosphoribosyltransferase: trpD (J0X03_10560), trpD (J0X03_14020).
3) N-(5-Phospho-D-ribosyl)anthranilate <=> 1-(2-Carboxyphenylamino)-1-deoxy-D-ribulose 5-phosphate (R03509, EC 5.3.1.24). Catalysed by phosphoribosylanthranilate isomerase: J0X03_14015; indole-3-glycerol phosphate synthase / phosphoribosylanthranilate isomerase: trpCF (J0X03_10555).
4) 1-(2-Carboxyphenylamino)-1-deoxy-D-ribulose 5-phosphate <=> Indoleglycerol phosphate. 1-(2-Carboxyphenylamino)-1-deoxy-D-ribulose 5-phosphate <=> Indoleglycerol phosphate + CO2 + H2O (R03508, EC 4.1.1.48). Catalysed by indole-3-glycerol phosphate synthase / phosphoribosylanthranilate isomerase: trpCF.
5) Indoleglycerol phosphate <=> L-Tryptophan. L-Serine + Indoleglycerol phosphate <=> L-Tryptophan + D-Glyceraldehyde 3-phosphate + H2O (R02722, EC 4.2.1.20). Catalysed by tryptophan synthase alpha chain: trpA (J0X03_10545); tryptophan synthase beta chain: trpB (J0X03_10550).

[Reaction sequence 11]
1) Acetyl-CoA + Oxaloacetate <=> Citrate. Citrate + CoA <=> Acetyl-CoA + H2O + Oxaloacetate (R00351, EC 2.3.3.1, 2.3.3.5). Catalysed by citrate synthase: J0X03_17705; 2-methylcitrate synthase: prpC (J0X03_16495).
2) Citrate <=> cis-Aconitate. Citrate <=> cis-Aconitate + H2O (R01325, EC 4.2.1.3). Catalysed by aconitate hydratase: acnA (J0X03_10635); aconitate hydratase 2 / 2-methylisocitrate dehydratase: acnB (J0X03_03340).
3) cis-Aconitate <=> Isocitrate. Isocitrate <=> cis-Aconitate + H2O (R01900, EC 4.2.1.3). Catalysed by aconitate hydratase: acnA; aconitate hydratase 2 / 2-methylisocitrate dehydratase: acnB.
4) Isocitrate <=> Glyoxylate. Isocitrate <=> Succinate + Glyoxylate (R00479, EC 4.1.3.1). Catalysed by isocitrate/methylisocitrate lyase: aceA (J0X03_01795).
5) Acetyl-CoA + Glyoxylate <=> (S)-Malate. (S)-Malate + CoA <=> Acetyl-CoA + H2O + Glyoxylate (R00472, EC 2.3.3.9). Catalysed by malate synthase: aceB (J0X03_01790).
6) (S)-Malate <=> Oxaloacetate. (S)-Malate + NAD+ <=> Oxaloacetate + NADH + H+ (R00342, EC 1.1.1.37). Catalysed by malate dehydrogenase: mdh (J0X03_21925).

[Reaction sequence 12]
1) L-Aspartate <=> 4-Phospho-L-aspartate. ATP + L-Aspartate <=> ADP + 4-Phospho-L-aspartate (R00480, EC 2.7.2.4). Catalysed by aspartate kinase: lysC (J0X03_01885); bifunctional aspartokinase / homoserine dehydrogenase 1: thrA (J0X03_20750); bifunctional aspartokinase / homoserine dehydrogenase 2: J0X03_00440.
2) 4-Phospho-L-aspartate <=> L-Aspartate 4-semialdehyde. L-Aspartate 4-semialdehyde + Orthophosphate + NADP+ <=> 4-Phospho-L-aspartate + NADPH + H+ (R02291, EC 1.2.1.11). Catalysed by aspartate-semialdehyde dehydrogenase: asd (J0X03_01030).
3) L-Aspartate 4-semialdehyde <=> L-Homoserine. L-Homoserine + NAD+ <=> L-Aspartate 4-semialdehyde + NADH + H+ (R01773, EC 1.1.1.3). Catalysed by bifunctional aspartokinase / homoserine dehydrogenase 1: thrA; bifunctional aspartokinase / homoserine dehydrogenase 2: J0X03_00440. Alternatively: L-Homoserine + NADP+ <=> L-Aspartate 4-semialdehyde + NADPH + H+ (R01775, EC 1.1.1.3). Catalysed by bifunctional aspartokinase / homoserine dehydrogenase 1: thrA; bifunctional aspartokinase / homoserine dehydrogenase 2: J0X03_00440.
4) L-Homoserine <=> O-Phospho-L-homoserine. ATP + L-Homoserine <=> ADP + O-Phospho-L-homoserine (R01771, EC 2.7.1.39). Catalysed by homoserine kinase: thrB (J0X03_20745); homoserine kinase type II: J0X03_23725.
5) O-Phospho-L-homoserine <=> L-Threonine. O-Phospho-L-homoserine + H2O <=> L-Threonine + Orthophosphate (R01466, EC 4.2.3.1). Catalysed by threonine synthase: thrC (J0X03_20740).

[Reaction sequence 13]
1) L-Valine <=> 3-Methyl-2-oxobutanoic acid. Reaction R01214 (J0X03_00600), as in step 5 of reaction sequence 2.
2) 3-Methyl-2-oxobutanoic acid <=> 2-Dehydropantoate. 5,10-Methylenetetrahydrofolate + 3-Methyl-2-oxobutanoic acid + H2O <=> Tetrahydrofolate + 2-Dehydropantoate (R01226, EC 2.1.2.11). Catalysed by 3-methyl-2-oxobutanoate hydroxymethyltransferase: panB (J0X03_03405).
3) 2-Dehydropantoate <=> (R)-Pantoate. (R)-Pantoate + NADP+ <=> 2-Dehydropantoate + NADPH + H+ (R02472, EC 1.1.1.169). Catalysed by 2-dehydropantoate 2-reductase: J0X03_07850, panE (J0X03_18795).
4) New starting compound: L-Aspartate <=> beta-Alanine. L-Aspartate <=> beta-Alanine + CO2 (R00489, EC 4.1.1.11). Catalysed by aspartate 1-decarboxylase: panD (J0X03_03395).
5) (R)-Pantoate + beta-Alanine <=> Pantothenate. ATP + (R)-Pantoate + beta-Alanine <=> AMP + Diphosphate + Pantothenate (R02473, EC 6.3.2.1). Catalysed by pantoate--beta-alanine ligase: panC (J0X03_03400).

[Reaction sequence 14]
1) 3-Methyl-2-oxobutanoic acid + Acetyl-CoA <=> alpha-Isopropylmalate. alpha-Isopropylmalate + CoA <=> Acetyl-CoA + 3-Methyl-2-oxobutanoic acid + H2O (R01213, EC 2.3.3.13). Catalysed by 2-isopropylmalate synthase: leuA (J0X03_14565), leuA (J0X03_20465).
2) alpha-Isopropylmalate <=> (2R,3S)-3-Isopropylmalate. alpha-Isopropylmalate <=> 2-Isopropylmaleate + H2O (R03968, EC 4.2.1.33). Catalysed by 3-isopropylmalate/(R)-2-methylmalate dehydratase large subunit: leuC (J0X03_20475); 3-isopropylmalate/(R)-2-methylmalate dehydratase small subunit: leuD (J0X03_20480). Then: (2R,3S)-3-Isopropylmalate <=> 2-Isopropylmaleate + H2O (R04001, EC 4.2.1.33). Catalysed by 3-isopropylmalate/(R)-2-methylmalate dehydratase large subunit: leuC; 3-isopropylmalate/(R)-2-methylmalate dehydratase small subunit: leuD.
3) (2R,3S)-3-Isopropylmalate => 4-Methyl-2-oxopentanoate. (2R,3S)-3-Isopropylmalate + NAD+ <=> (2S)-2-Isopropyl-3-oxosuccinate + NADH + H+ (R04426, EC 1.1.1.85). Catalysed by 3-isopropylmalate dehydrogenase: leuB (J0X03_20470). Then: 4-Methyl-2-oxopentanoate + CO2 <=> (2S)-2-Isopropyl-3-oxosuccinate (R01652). Non-enzymatic.

[Reaction sequence 15]
1) D-Glucose 1-phosphate <=> dTDP-glucose. dTTP + D-Glucose 1-phosphate <=> Diphosphate + dTDP-glucose (R02328, EC 2.7.7.24). Catalysed by glucose-1-phosphate thymidylyltransferase: rfbA (J0X03_23205).
2) dTDP-glucose <=> dTDP-4-oxo-6-deoxy-D-glucose. dTDP-glucose <=> dTDP-4-oxo-6-deoxy-D-glucose + H2O (R06513, EC 4.2.1.46). Catalysed by dTDP-glucose 4,6-dehydratase: rffG (J0X03_23210).
3) dTDP-4-oxo-6-deoxy-D-glucose <=> dTDP-4-dehydro-beta-L-rhamnose (R06514, EC 5.1.3.13). Catalysed by dTDP-4-dehydrorhamnose 3,5-epimerase: rfbC (J0X03_15830).
4) dTDP-4-dehydro-beta-L-rhamnose <=> dTDP-L-rhamnose. dTDP-L-rhamnose + NADP+ <=> dTDP-4-dehydro-beta-L-rhamnose + NADPH + H+ (R02777, EC 1.1.1.133). Catalysed by dTDP-4-dehydrorhamnose reductase: rfbD (J0X03_15825).

[Reaction sequence 16]
1) Chorismate <=> Prephenate (R01715, EC 5.4.99.5). Catalysed by chorismate mutase: J0X03_13530, J0X03_21740; chorismate mutase / prephenate dehydratase: pheA (J0X03_19655); chorismate mutase / prephenate dehydrogenase: tyrA (J0X03_19660).
2) Prephenate <=> Phenylpyruvate. Prephenate <=> Phenylpyruvate + H2O + CO2 (R01373, EC 4.2.1.51, 4.2.1.91). Catalysed by cyclohexadienyl dehydratase: J0X03_02040; chorismate mutase / prephenate dehydratase: pheA.
3) Phenylpyruvate <=> L-Phenylalanine. L-Phenylalanine + 2-Oxoglutarate <=> Phenylpyruvate + L-Glutamate (R00694, EC 2.6.1.1, 2.6.1.57, 2.6.1.9). Catalysed by aspartate aminotransferase: J0X03_15140; histidinol-phosphate aminotransferase: hisC; aromatic-amino-acid transaminase: J0X03_02050, J0X03_08510.

[Reaction sequence 17]
1) L-Serine <=> O-Acetyl-L-serine. L-Serine + Acetyl-CoA <=> O-Acetyl-L-serine + CoA (R00586, EC 2.3.1.30). Catalysed by serine O-acetyltransferase: cysE (J0X03_00290).

The pathway described above: Biosynthesis of secondary metabolites - Serratia ureilytica
KEGG pathway suri01110
Class: Pathway map
